Pathway: Benzoate degradation - Beijerinckiaceae bacterium MG08
KEGG pathway bbai00362
Organism: Beijerinckiaceae bacterium MG08 (Prokaryotes > Bacteria > Alphaproteobacteria > unclassified Beijerinckiaceae)
Derived from the reference map by orthology, which does not show that the pathway is active here.
Only part of this genome's gene assignments is listed here.
Class: Metabolism > Xenobiotics biodegradation and metabolism

## Reactions
  3-Hydroxypimeloyl-CoA => 3-Oxopimeloyl-CoA. 3-Hydroxypimeloyl-CoA + NAD+ <=> 3-Oxopimeloyl-CoA + NADH + H+ (R05305, EC 1.1.1.35). Catalysed by 3-hydroxyacyl-CoA dehydrogenase / enoyl-CoA hydratase / 3-hydroxybutyryl-CoA epimerase: CU048_01095; 3-hydroxyacyl-CoA dehydrogenase / enoyl-CoA hydratase / 3-hydroxybutyryl-CoA epimerase / enoyl-CoA isomerase: CU048_05445.
  Crotonoyl-CoA => (S)-3-Hydroxybutanoyl-CoA. (S)-3-Hydroxybutanoyl-CoA <=> Crotonoyl-CoA + H2O (R03026, EC 4.2.1.17). Catalysed by 3-hydroxyacyl-CoA dehydrogenase / enoyl-CoA hydratase / 3-hydroxybutyryl-CoA epimerase: CU048_01095; 3-hydroxyacyl-CoA dehydrogenase / enoyl-CoA hydratase / 3-hydroxybutyryl-CoA epimerase / enoyl-CoA isomerase: CU048_05445.
